Chloroalkane and chloroalkene degradation in Streptococcus pyogenes MGAS1882
Subsystem of Path2Models BMID000000142761, a genome-scale metabolic model of Streptococcus pyogenes MGAS1882. It holds 2 reactions and 2 genes.
The model assigns no subsystems; reactions are grouped by the KEGG pathway of their KEGG reaction, so a group may be only a fragment of its pathway. Arrows are two-way because the pipeline did not curate directions.

- H(+) + NADH(2-) + trans-3-Chloroallyl aldehyde ⇌ 3-chloroprop-2-en-1-ol + NAD(+) in the intracellular. trans-3-Chloro-2-propene-1-ol:NAD+ oxidoreductase (EC 1.1.1.1), encoded by MGAS1882_0060 or MGAS1882_0061.
- H(+) + NADH(2-) + cis-3-Chloroallyl aldehyde ⇌ cis-3-chloroprop-2-en-1-ol + NAD(+) in the intracellular. cis-3-chloro-2-propene-1-ol:NAD+ oxidoreductase (EC 1.1.1.1), encoded by MGAS1882_0060 or MGAS1882_0061.

Genes: MGAS1882_0060, MGAS1882_0061